Riboflavin metabolism in Lacticaseibacillus rhamnosus
Subsystem of Lactobacillus rhamnosus strain CNCM-I-3698 (Tjmoutinho/Lactobacillus), a genome-scale metabolic model of Lacticaseibacillus rhamnosus. It holds 3 reactions and 2 genes.
The model file names no subsystems; reactions are grouped by the subsystem or pathway that their identifiers have in BiGG, VMH, KEGG or MetaCyc, so a group may be only a fragment of its pathway.

- ATP + Riboflavin <-> ADP + FMN + H+ in the cytosol. ATP:riboflavin 5'-phosphotransferase (EC 2.7.1.26), encoded by 47715__SBML_DOTZSBML_DOT__peg_._819 and 47715__SBML_DOTZSBML_DOT__peg_._819.
- ATP + FMN -> PPi + FAD in the cytosol. ATP:FMN adenylyltransferase (EC 2.7.7.2), encoded by 47715__SBML_DOTZSBML_DOT__peg_._819 and 47715__SBML_DOTZSBML_DOT__peg_._819.
- H2O + H+ + 2,5-Diamino-6-(5'-phosphoribosylamino)-4-pyrimidineone -> NH3 + 5-Amino-6--5-phosphoribosylaminouracil in the cytosol. 2,5-Diamino-6-hydroxy-4-(5-phosphoribosylamino)-pyrimidine 2-aminohydrolase (EC 3.5.4.26), encoded by 47715__SBML_DOTZSBML_DOT__peg_._1246.